Mannan Metabolism in an organism or community that the file does not name
Subsystem of 638_or_mb1_mdr_rdr_dp_mb2_lib_bz_fix (JorgeAEP/JorgeEspejel_MasterThesis), a genome-scale metabolic model of an organism or community that the file does not name. It holds 7 reactions and 2 genes.
The model file names no subsystems; reactions are grouped by the subsystem or pathway that their identifiers have in BiGG, VMH, KEGG or MetaCyc, so a group may be only a fragment of its pathway.

1. Hydrolysis of galactomannan (GALMAN4)
   Galactomannan(n=4 repeat units mannose, alpha-1,4 man) + 3 H2O => D-Galactose + 3 D-Mannose  (cytosol)
   Genes: PIEJJB_00940 and PIEJJB_01817
   MetaNetX MNXR99988

2. Hydrolysis of galactomannan (GALMAN6)
   Galactomannan(n=6 repeat units mannose, alpha-1,4 man) + 5 H2O => 2 D-Galactose + 4 D-Mannose  (cytosol)
   Genes: PIEJJB_00940 and PIEJJB_01817
   MetaNetX MNXR99990

3. Hydrolysis of glucomannan (GLCMAN4)
   Glucomannan (n=4 repeat units, glc beta-1,4 man) + 3 H2O => D-Glucose + 3 D-Mannose  (cytosol)
   Genes: PIEJJB_00940 and PIEJJB_01817
   MetaNetX MNXR100181

4. Hydrolysis of glucomannan (GLCMAN6)
   Glucomannan (n=6 repeat units, glc beta-1,4 man) + 5 H2O => 2 D-Glucose + 4 D-Mannose  (cytosol)
   Genes: PIEJJB_00940 and PIEJJB_01817
   MetaNetX MNXR100183

5. Mannase (MANA3)
   H2O + Mannotetraose => D-Mannose + Mannotriose (beta-1,4)  (cytosol)
   Genes: PIEJJB_00940
   MetaNetX MNXR101388

6. Mannase (MANA2)
   H2O + Mannotriose (beta-1,4) => D-Mannose + Mannobiose (beta-1,4)  (cytosol)
   Genes: PIEJJB_00940
   MetaNetX MNXR101387

7. Mannase (MANA1)
   H2O + Mannobiose (beta-1,4) => 2 D-Mannose  (cytosol)
   Genes: PIEJJB_00940
   MetaNetX MNXR101386

Genes: PIEJJB_00940, PIEJJB_01817